Cardiolipin Biosynthesis CL(20:4(5Z,8Z,11Z,14Z)/18:0/20:4(5Z,8Z,11Z,14Z)/22:6(4Z,7Z,10Z,13Z,16Z,19Z)) (SMP0029624, PW030501)

Organism: Homo sapiens
Category: Metabolite Pathway / Metabolic

Description:
Cardiolipin (CL) is an important component of the inner mitochondrial membrane where it constitutes about 20% of the total lipid composition. It is essential for the optimal function of numerous enzymes that are involved in mitochondrial energy metabolism. (Wikipedia) Cardiolipin biosynthesis occurs mainly in the mitochondria, but there also exists an alternative synthesis route for CDP-diacylglycerol that takes place in the endoplasmic reticulum. This second route may supplement this pathway. All membrane-localized enzymes are coloured dark green in the image. First, dihydroxyacetone phosphate (or glycerone phosphate) from glycolysis is used by the cytosolic enzyme glycerol-3-phosphate dehydrogenase [NAD(+)] to synthesize sn-glycerol 3-phosphate. Second, the mitochondrial outer membrane enzyme glycerol-3-phosphate acyltransferase esterifies an acyl-group to the sn-1 position of sn-glycerol 3-phosphate to form 1-acyl-sn-glycerol 3-phosphate (lysophosphatidic acid or LPA). Third, the enzyme 1-acyl-sn-glycerol-3-phosphate acyltransferase converts LPA into phosphatidic acid (PA or 1,2-diacyl-sn-glycerol 3-phosphate) by esterifying an acyl-group to the sn-2 position of the glycerol backbone. PA is then transferred to the inner mitochondrial membrane to continue cardiolipin synthesis. Fourth, magnesium-dependent phosphatidate cytidylyltransferase catalyzes the conversion of PA into CDP-diacylglycerol. Fifth, CDP-diacylglycerol--glycerol-3-phosphate 3-phosphatidyltransferase synthesizes phosphatidylglycerophosphate (PGP). Sixth, phosphatidylglycerophosphatase and protein-tyrosine phosphatase dephosphorylates PGP to form phosphatidylglycerol (PG). Last, cardiolipin synthase catalyzes the synthesis of cardiolipin by transferring a phosphatidyl group from a second CDP-diacylglycerol to PG. It requires a divalent metal cation cofactor.

Proteins:
Phosphatidate cytidylyltransferase 2 (CDS2, O95674); Cardiolipin synthase (CRLS1, Q9UJA2); CDP-diacylglycerol--glycerol-3-phosphate 3-phosphatidyltransferase, mitochondrial (PGS1, Q32NB8); Glycerol-3-phosphate acyltransferase 1, mitochondrial (GPAM, Q9HCL2); Glycerol-3-phosphate dehydrogenase [NAD(+)], cytoplasmic (GPD1, P21695); Phosphatidylglycerophosphatase and protein-tyrosine phosphatase 1 (PTPMT1, Q8WUK0); 1-acyl-sn-glycerol-3-phosphate acyltransferase epsilon (AGPAT5, Q9NUQ2)

Metabolites:
Arachidonyl-CoA; CDP-DG(20:4(5Z,8Z,11Z,14Z)/18:0); CDP-DG(20:4(5Z,8Z,11Z,14Z)/22:6(4Z,7Z,10Z,13Z,16Z,19Z)); CL(20:4(5Z,8Z,11Z,14Z)/18:0/20:4(5Z,8Z,11Z,14Z)/22:6(4Z,7Z,10Z,13Z,16Z,19Z)); Coenzyme A; Cytidine monophosphate; Cytidine triphosphate; Dihydroxyacetone phosphate; Glycerol 3-phosphate; Hydrogen Ion; LPA(20:4(5Z,8Z,11Z,14Z)/0:0); NAD; NADH; PA(20:4(5Z,8Z,11Z,14Z)/18:0); PG(20:4(5Z,8Z,11Z,14Z)/18:0); PGP(20:4(5Z,8Z,11Z,14Z)/18:0); Phosphate; Pyrophosphate; Stearoyl-CoA; Water

Reactions:
1. NADH + Dihydroxyacetone phosphate + Hydrogen Ion => NAD + Glycerol 3-phosphate; catalyst: Glycerol-3-phosphate dehydrogenase [NAD(+)], cytoplasmic (GPD1)
2. Arachidonyl-CoA + Glycerol 3-phosphate => Coenzyme A + LPA(20:4(5Z,8Z,11Z,14Z)/0:0); catalyst: Glycerol-3-phosphate acyltransferase 1, mitochondrial (GPAM)
3. Stearoyl-CoA + LPA(20:4(5Z,8Z,11Z,14Z)/0:0) => Coenzyme A + PA(20:4(5Z,8Z,11Z,14Z)/18:0); catalyst: 1-acyl-sn-glycerol-3-phosphate acyltransferase epsilon (AGPAT5)
4. Cytidine triphosphate + PA(20:4(5Z,8Z,11Z,14Z)/18:0) => CDP-DG(20:4(5Z,8Z,11Z,14Z)/18:0) + Pyrophosphate; catalyst: Phosphatidate cytidylyltransferase 2 (CDS2); EC 2.7.7.41
5. CDP-DG(20:4(5Z,8Z,11Z,14Z)/18:0) + Glycerol 3-phosphate => Cytidine monophosphate + PGP(20:4(5Z,8Z,11Z,14Z)/18:0); catalyst: CDP-diacylglycerol--glycerol-3-phosphate 3-phosphatidyltransferase, mitochondrial (PGS1); EC 2.7.8.5
6. Water + PGP(20:4(5Z,8Z,11Z,14Z)/18:0) => PG(20:4(5Z,8Z,11Z,14Z)/18:0) + Phosphate; catalyst: Phosphatidylglycerophosphatase and protein-tyrosine phosphatase 1 (PTPMT1)
7. CDP-DG(20:4(5Z,8Z,11Z,14Z)/22:6(4Z,7Z,10Z,13Z,16Z,19Z)) + PG(20:4(5Z,8Z,11Z,14Z)/18:0) => Cytidine monophosphate + CL(20:4(5Z,8Z,11Z,14Z)/18:0/20:4(5Z,8Z,11Z,14Z)/22:6(4Z,7Z,10Z,13Z,16Z,19Z)); catalyst: Cardiolipin synthase (CRLS1)

Linked pathways:
Glycolysis via Dihydroxyacetone phosphate

References:
PMID 16678169, PMID 21173190, PMID 22409430, PMID 18238778, PMID 16460752, PMID 24549054, PMID 7772607, PMID 14702039, PMID 17974005